Lactococcus_2 (cgj-tang/MAMBO_MCMC_run): Amino sugar and nucleotide sugar metabolism
Organism: an organism or community that the file does not name
14 reactions and 16 genes.
The model file names no subsystems; reactions are grouped by the subsystem or pathway that their identifiers have in BiGG, VMH, KEGG or MetaCyc, so a group may be only a fragment of its pathway.

1. Acetyl-CoA:D-glucosamine-1-phosphate N-acetyltransferase (rxn03638_c0), EC 2.3.1.157
   Acetyl-CoA + D-Glucosamine1-phosphate -> CoA + H+ + N-Acetyl-D-glucosamine1-phosphate  (cytosol_0)
   Genes: (kb|g.613.peg.1664) and (kb|g.613.peg.1664)

2. UTP:N-acetyl-alpha-D-glucosamine-1-phosphate uridylyltransferase (rxn00293_c0), EC 2.7.7.23
   UTP + N-Acetyl-D-glucosamine1-phosphate <-> PPi + UDP-N-acetylglucosamine  (cytosol_0)
   Genes: (kb|g.613.peg.1664) and (kb|g.613.peg.1664)

3. Phosphoenolpyruvate:UDP-N-acetyl-D-glucosamine (rxn00461_c0), EC 2.5.1.7
   UDP-N-acetylglucosamine + Phosphoenolpyruvate <-> Phosphate + H+ + UDP-N-acetylglucosamine enolpyruvate  (cytosol_0)
   Genes: (kb|g.613.peg.1561) or (kb|g.613.peg.1236)

4. UDP-N-acetylmuramate:NADP+ oxidoreductase (rxn02285_c0), EC 1.1.1.158, 1.3.1.98
   NADP + UDP-MurNAc <-> NADPH + H+ + UDP-N-acetylglucosamine enolpyruvate  (cytosol_0)
   Genes: kb|g.613.peg.478

5. UDP-N-acetyl-D-glucosamine 4-epimerase (rxn00295_c0), EC 5.1.3.2, 5.1.3.7
   UDP-N-acetylglucosamine <-> UDP-N-acetyl-D-galactosamine  (cytosol_0)
   Genes: (kb|g.613.peg.1332) or (kb|g.613.peg.1675)

6. UDP-N-acetyl-D-glucosamine 2-epimerase (rxn00292_c0), EC 3.2.1.183, 5.1.3.14
   H2O + UDP-N-acetylglucosamine -> UDP + N-Acetyl-D-mannosamine  (cytosol_0)
   Genes: kb|g.613.peg.990

7. ATP:N-acyl-D-mannosamine 6-phosphotransferase (rxn01951_c0), EC 2.7.1.60
   ATP + N-Acetyl-D-mannosamine <-> ADP + N-Acetylmannosamine 6-phosphate  (cytosol_0)
   Genes: kb|g.613.peg.909

8. N-Acetyl-D-glucosamine 6-phosphate 2-epimerase (rxn01506_c0), EC 5.1.3.9
   N-Acetyl-D-glucosamine 6-phosphate <-> N-Acetylmannosamine 6-phosphate  (cytosol_0)
   Genes: kb|g.613.peg.867

9. UDP-N-acetyl-D-glucosamine 2-epimerase (rxn00297_c0), EC 5.1.3.14
   UDP-N-acetylglucosamine <-> UDP-N-acetyl-D-mannosamine  (cytosol_0)
   Genes: kb|g.613.peg.990

10. D-Glucosamine 1-phosphate 1,6-phosphomutase (rxn01485_c0), EC 5.4.2.10
   D-Glucosamine1-phosphate <-> D-Glucosamine phosphate  (cytosol_0)
   Genes: kb|g.613.peg.1704

11. D-Glucosamine-6-phosphate ketol-isomerase(deaminating) (rxn00552_c0), EC 3.5.99.6
   H2O + D-Glucosamine phosphate -> NH3 + D-fructose-6-phosphate  (cytosol_0)
   Genes: (kb|g.613.peg.710) or (kb|g.613.peg.1292)

12. N-Acetyl-D-glucosamine-6-phosphate amidohydrolase (rxn01484_c0), EC 3.5.1.25
   H2O + N-Acetyl-D-glucosamine 6-phosphate <-> Acetate + D-Glucosamine phosphate  (cytosol_0)
   Genes: kb|g.613.peg.261

13. Hexosaminidase (rxn00016_c0), EC 3.2.1.52
   H2O + Chitobiose -> 2 N-Acetyl-D-glucosamine  (cytosol_0)
   Genes: (kb|g.613.peg.242) or (kb|g.613.peg.1733)

14. CTP:N-acylneuraminate cytidylyltransferase (rxn00827_c0), EC 2.7.7.43
   CTP + Neu5Ac -> PPi + CMP-N-acetylneuraminate  (cytosol_0)
   Genes: kb|g.613.peg.2323